pyrimidine deoxyribonucleotides de novo biosynthesis I in Streptococcus anginosus C238
Subsystem of Generated by homology with MetaCyc database (JunGeng/Microbiota-D3), a genome-scale metabolic model of Streptococcus anginosus C238. It holds 4 reactions and 2 genes.

- ATP + dUDP → ADP + dUTP in the system. dUDP kinase (EC 2.7.4.6), encoded by WP_003035659.1. Rhea 28583; KEGG R02331.
- ATP + dTMP → ADP + dTDP in the system. thymidylate kinase;dTMP kinase (EC 2.7.4.12, 2.7.4.13, 2.7.4.9), encoded by WP_003034335.1. Rhea 13518; KEGG R02094.
- ATP + dTDP → ADP + dTTP in the system. dTDP kinase (EC 2.7.4.6), encoded by WP_003035659.1. Rhea 27683; KEGG R02093.
- ATP + dCDP → ADP + dCTP in the system. dCDP kinase (EC 2.7.4.6), encoded by WP_003035659.1. Rhea 27679; KEGG R02326.